One subsystem of Model Exported from COBRA Toolbox (Ampholyt/ppa-yli-comparison), a genome-scale metabolic model of Yarrowia lipolytica CLIB122: 10 reactions and 5 genes.

reaction | equation | compartment | EC | gene rule | PMID
Epimelibiose galactohydrolase | H2O + Epimelibiose ⇌ D_Galactose + D_Mannose | cytoplasm | 3.2.1.22 | - | -
1 alpha D Galactosyl myo inositol galactohydrolase | H2O + 1 alpha D Galactosyl myo inositol ⇌ D_Galactose + myo | cytoplasm | 3.2.1.22 | - | -
galactokinase | ATP + D_Galactose → H + ADP + alpha D Galactose 1 phosphate | cytoplasm | - | COBRAProtein194 | -
galactose 1 phosphate uridylyltransferase | H + UTP + alpha D Galactose 1 phosphate → Diphosphate + UDPgalactose | cytoplasm | 2.7.7.10, 2.7.7.64 | - | -
UDPglucose 4 epimerase | UDPglucose ⇌ UDPgalactose | cytoplasm | 5.1.3.2 | COBRAProtein466 | -
UDPglucose hexose 1 phosphate uridylyltransferase | UDPglucose + alpha D Galactose 1 phosphate → UDPgalactose + D Glucose 1 phosphate | cytoplasm | 2.7.7.12 | COBRAProtein612 | -
UTP glucose 1 phosphate uridylyltransferase | H + UTP + D Glucose 1 phosphate ⇌ UDPglucose + Diphosphate | cytoplasm | - | COBRAProtein6 | -
Galactosylglycerol galactohydrolase | H2O + Galactosylglycerol ⇌ Glycerol + D_Galactose | cytoplasm | 3.2.1.22 | - | -
a galactosidase melibiose | H2O + Melibiose → D_Glucose + D_Galactose | cytoplasm | 3.2.1.22 | - | -
alpha glucosidase | H2O + Maltose → 2 D_Glucose | cytoplasm | 3.2.1.20 | COBRAProtein177 or COBRAProtein177 | -

Subsystem: Galactose metabolism